One subsystem of PheL2_transposed_filled_constrained (YahyaFarooqi/AntiGEM), a genome-scale metabolic model of Bacillus subtilis subsp. subtilis str. 168: 28 reactions and 21 genes.
The model file names no subsystems; reactions are grouped by the subsystem or pathway that their identifiers have in BiGG, VMH, KEGG or MetaCyc, so a group may be only a fragment of its pathway.

1. 3 hydroxyacyl CoA dehydrogenase  acetoacetyl CoA, EC 1.1.1.35
   Acetoacetyl-CoA + H+ + NADH -> S 3 Hydroxybutyryl CoA + NAD+  (cytosol)
   Genes: fadN or mmgB

2. 3 hydroxyacyl CoA dehydratase  3 hydroxybutanoyl CoA, EC 4.2.1.150, 4.2.1.17, 4.2.1.55
   S 3 Hydroxybutyryl CoA -> Crotonoyl-CoA + H2O  (cytosol)
   Genes: ldeF or fadB

3. Enoyl CoA hydratase  bacterial, EC 4.2.1.17
   S 3 Hydroxyisobutyryl CoA -> 2-Methylprop-2-enoyl-CoA + H2O + H+  (cytosol)
   Genes: ldeF or fadB

4. 3 hydroxyacyl CoA dehydratase  3 hydroxydodecanoyl CoA, EC 4.2.1.17, 4.2.1.74
   (S)-3-Hydroxydodecanoyl-CoA -> H2O + Trans Dodec 2 enoyl CoA  (cytosol)
   Genes: fadB or ldeF

5. Acyl CoA dehydrogenase  dodecanoyl CoA
   H+ + NADH + Trans Dodec 2 enoyl CoA -> Dodecanoyl CoA n C120CoA + NAD+  (cytosol)
   Genes: mmgC or acdA

6. Acetyl CoA C acyltransferase  dodecanoyl CoA
   Acetyl-CoA + Dodecanoyl CoA n C120CoA -> 3-Oxotetradecanoyl-CoA + CoA  (cytosol)
   Genes: fadA

7. Fatty acid  CoA ligase  Iso C140
   ATP + CoA + Fatty acid (Iso-C14:0) -> AMP + Iso C140 CoA + Diphosphate  (cytosol)
   Genes: ldeI or yhfT or lcfA or lcfB

8. 1 acylglycerol 3 phosphate O acyltransferase
   0.01 1 Acyl sn glycerol 3 phsophate + 0.07 Iso C170 CoA + 0.17 Anteiso C170 CoA + 0.01 Iso C140 CoA + 0.2 Iso C150 CoA + 0.34 Anteiso C150 CoA + 0.05 Iso C160 CoA + 0.1 Palmitoyl-CoA (n-C16:0CoA) + 0.03 Stearyl CoA n C180CoA + 0.03 Tetradecanoyl-CoA (n-C14:0CoA) -> 0.01 1 2 diacyl sn glycerol 3 phosphate + CoA  (cytosol)
   Genes: plsC

9. Phosphatidic acid phosphatase
   0.01 1 2 diacyl sn glycerol 3 phosphate + H2O -> 0.01 1 2 diacylglycerol + Phosphate  (cytosol)

10. UDP glucosyltransferase  monoglucosyl
   0.01 1 2 diacylglycerol + UDPglucose -> H+ + 0.01 Monoglucosyl 1 2 diacylglycerol + UDP  (cytosol)
   Genes: ugtP

11. UDP glucosyltransferase  triglucosyl
   0.01 1 2 diacylglycerol + 3 UDPglucose -> 3 H+ + 0.01 Triglucosyl 1 2 diacylglycerol + 3 UDP  (cytosol)
   Genes: ugtP

12. UDP glucosyltransferase  diglucosyl
   0.01 1 2 diacylglycerol + 2 UDPglucose -> 0.01 Diglucosyl 1 2 diacylglycerol + 2 H+ + 2 UDP  (cytosol)
   Genes: ugtP

13. Phosphatidate cytidylyltransferase
   0.01 1 2 diacyl sn glycerol 3 phosphate + CTP + H+ -> 0.01 CDPdiacylglycerol B subtilis + Diphosphate  (cytosol)
   Genes: cdsA

14. CDPdiacylglycerolsn glycerol 3 phosphate 3 phosphatidyltransferase
   0.01 CDPdiacylglycerol B subtilis + Glycerol 3-phosphate -> CMP + H+ + 0.01 Phosphatidylglycerophosphate B subtilis  (cytosol)
   Genes: pgsA

15. Phosphatidylglycerophosphate phosphohydrolase
   H2O + 0.01 Phosphatidylglycerophosphate B subtilis -> 0.01 Phosphatidylglycerol B subtils + Phosphate  (cytosol)

16. Cardiolipin synthase
   0.02 Phosphatidylglycerol B subtils -> 0.01 Cardiolipin B subtilis + Glycerol  (cytosol)
   Genes: clsB or clsC or clsA

17. Lysylphosphatidylglycerol synthesis
   ATP + L-Lysine + 0.01 Phosphatidylglycerol B subtils -> AMP + H+ + 0.01 Lysylphophatidylglycerol + Diphosphate  (cytosol)
   Genes: BG12900

18. CDPdiacylglycerol serine O phosphatidyltransferase
   0.01 CDPdiacylglycerol B subtilis + L-Serine -> CMP + H+ + 0.01 Phosphatidylserine B subtilis  (cytosol)
   Genes: pssA

19. Phosphatidylserine decarboxylase
   0.01 Phosphatidylserine B subtilis -> CO2 + 0.01 Phosphatidylethanolamine B subtilis  (cytosol)
   Genes: psd

20. Glycerol 3 phosphate O acyltransferase
   0.07 Iso C170 CoA + 0.17 Anteiso C170 CoA + 0.01 Iso C140 CoA + 0.2 Iso C150 CoA + 0.34 Anteiso C150 CoA + 0.05 Iso C160 CoA + Glycerol 3-phosphate + 0.1 Palmitoyl-CoA (n-C16:0CoA) + 0.03 Stearyl CoA n C180CoA + 0.03 Tetradecanoyl-CoA (n-C14:0CoA) -> 0.01 1 Acyl sn glycerol 3 phsophate + CoA  (cytosol)

21. Fatty acid  CoA ligase  Iso C150
   ATP + CoA + Fatty acid (Iso-C15:0) -> AMP + Iso C150 CoA + Diphosphate  (cytosol)
   Genes: yhfT or ldeI or lcfA or lcfB

22. Acyl CoA dehydrogenase  decanoyl CoA, EC 1.3.99.3
   Trans-Dec-2-enoyl-CoA + H+ + NADH -> Decanoyl CoA + NAD+  (cytosol)
   Genes: acdA or mmgC

23. Acetyl CoA C acyltransferase  decanoyl CoA, EC 2.3.1.16
   Acetyl-CoA + Decanoyl CoA -> 3-Oxododecanoyl-CoA + CoA  (cytosol)
   Genes: fadA

24. Acyl-CoA dehydrogenase (hexadecanoyl-CoA)
   H+ + Trans-Hexadec-2-enoyl-CoA + NADH -> NAD+ + Palmitoyl-CoA (n-C16:0CoA)  (cytosol)
   Genes: mmgC or acdA

25. Fatty acid  CoA ligase  Iso C170
   ATP + CoA + Fatty acid (Iso-C17:0) -> AMP + Iso C170 CoA + Diphosphate  (cytosol)
   Genes: yhfT or ldeI or lcfB or lcfA

26. Fatty acid  CoA ligase  anteiso C170
   ATP + CoA + Fatty acid (Anteiso-C17:0) -> AMP + Anteiso C170 CoA + Diphosphate  (cytosol)
   Genes: lcfA or lcfB or yhfT or ldeI

27. Fatty acid  CoA ligase  anteiso C150
   ATP + CoA + Fatty acid (Anteiso-C15:0) -> AMP + Anteiso C150 CoA + Diphosphate  (cytosol)
   Genes: lcfA or ldeI or yhfT or lcfB

28. Fatty acid  CoA ligase  Iso C160
   ATP + CoA + Fatty acid (iso-C16:0) -> AMP + Iso C160 CoA + Diphosphate  (cytosol)
   Genes: lcfB or yhfT or ldeI or lcfA

Genes: fadA, plsC, pgsA, pssA, clsB, clsC, clsA, fadN, mmgB, ldeF, fadB, BG12900, psd, ugtP, ldeI, yhfT, lcfA, lcfB, acdA, mmgC, cdsA

Subsystem: Lipids